Metabolic pathways - Methylovirgula ligni (part 2 of 6)
KEGG pathway mlg01100
Organism: Methylovirgula ligni (Prokaryotes > Bacteria > Alphaproteobacteria > Methylovirgula)
Derived from the reference map by orthology, which does not show that the pathway is active here.

Formaldehyde assimilation, serine pathway (module M00346, complete in this genome)
(2) L-Serine <=> Hydroxypyruvate. L-Serine + Glyoxylate <=> Hydroxypyruvate + Glycine (R00588, EC 2.6.1.45). Catalysed by alanine-glyoxylate transaminase / serine-glyoxylate transaminase / serine-pyruvate transaminase: CWB41_00920.
(3) Hydroxypyruvate <=> D-Glycerate. D-Glycerate + NAD+ <=> Hydroxypyruvate + NADH + H+ (R01388, EC 1.1.1.26, 1.1.1.29). Catalysed by glyoxylate reductase: CWB41_03235; glycerate dehydrogenase: CWB41_09925.
(4) D-Glycerate <=> 2-Phospho-D-glycerate. D-Glycerate + ATP <=> 2-Phospho-D-glycerate + ADP (R08572, EC 2.7.1.165). Catalysed by glycerate 2-kinase: CWB41_14555.
(5) 2-Phospho-D-glycerate <=> Phosphoenolpyruvate. 2-Phospho-D-glycerate <=> Phosphoenolpyruvate + H2O (R00658, EC 4.2.1.11). Catalysed by enolase 1/2/3: CWB41_14395.
(6) Phosphoenolpyruvate <=> Oxaloacetate. Orthophosphate + Oxaloacetate <=> H2O + Phosphoenolpyruvate + CO2 (R00345, EC 4.1.1.31). Catalysed by phosphoenolpyruvate carboxylase: CWB41_15570.
(7) Oxaloacetate <=> (S)-Malate. Reaction R00342 (mdh), as in step 10 of module M00009.
(8) (S)-Malate <=> L-Malyl-CoA. ATP + (S)-Malate + CoA <=> ADP + Orthophosphate + L-Malyl-CoA (R01256, EC 6.2.1.9). Catalysed by malate-CoA ligase subunit alpha: CWB41_04710; malate-CoA ligase subunit beta: CWB41_04705.
(9) L-Malyl-CoA <=> Glyoxylate. L-Malyl-CoA <=> Acetyl-CoA + Glyoxylate (R00473, EC 4.1.3.24). Catalysed by malyl-CoA/(S)-citramalyl-CoA lyase: CWB41_04715.
(10) Glyoxylate <=> Glycine. Reaction R00588 (CWB41_00920), as in step 2 of module M00346.

Gluconeogenesis, oxaloacetate => fructose-6P (module M00003, complete in this genome)
(1) Oxaloacetate <=> Phosphoenolpyruvate. ATP + Oxaloacetate <=> ADP + Phosphoenolpyruvate + CO2 (R00341, EC 4.1.1.49). Catalysed by phosphoenolpyruvate carboxykinase (ATP): pckA (CWB41_08750).
(2) Phosphoenolpyruvate <=> 2-Phospho-D-glycerate. Reaction R00658 (CWB41_14395), as in step 5 of module M00346.
(3) 2-Phospho-D-glycerate <=> 3-Phospho-D-glycerate (R01518, EC 5.4.2.11). Catalysed by 2,3-bisphosphoglycerate-dependent phosphoglycerate mutase: CWB41_04090.
(4) 3-Phospho-D-glycerate <=> 3-Phospho-D-glyceroyl phosphate. Reaction R01512 (pgk), as in step 2 of module M00165.
(5) 3-Phospho-D-glyceroyl phosphate <=> D-Glyceraldehyde 3-phosphate. Reaction R01061 (gap), as in step 3 of module M00165.
(6) D-Glyceraldehyde 3-phosphate <=> Glycerone phosphate. Reaction R01015 (CWB41_14445), as in step 4 of module M00165.
(7) Glycerone phosphate + D-Glyceraldehyde 3-phosphate <=> D-Fructose 1,6-bisphosphate. Reaction R01068 (CWB41_09070), as in step 5 of module M00165.
(8) D-Fructose 1,6-bisphosphate <=> D-Fructose 6-phosphate. Reaction R00762 (CWB41_03525, glpX), as in step 6 of module M00165.

PreQ1 biosynthesis, GTP => 7-Aminomethyl-7-deazaguanine (module M00988, complete in this genome)
(1) GTP <=> Formamidopyrimidine nucleoside triphosphate. GTP + H2O <=> Formamidopyrimidine nucleoside triphosphate (R00428, EC 3.5.4.16). Catalysed by GTP cyclohydrolase IA: folE (CWB41_10470).
(2) Formamidopyrimidine nucleoside triphosphate <=> 2,5-Diaminopyrimidine nucleoside triphosphate. Formamidopyrimidine nucleoside triphosphate + H2O <=> 2,5-Diaminopyrimidine nucleoside triphosphate + Formate (R05046, EC 3.5.4.16). Catalysed by GTP cyclohydrolase IA: folE.
(3) 2,5-Diaminopyrimidine nucleoside triphosphate <=> 2,5-Diamino-6-(5'-triphosphoryl-3',4'-trihydroxy-2'-oxopentyl)-amino-4-oxopyrimidine (R05048, EC 3.5.4.16). Catalysed by GTP cyclohydrolase IA: folE.
(4) 2,5-Diamino-6-(5'-triphosphoryl-3',4'-trihydroxy-2'-oxopentyl)-amino-4-oxopyrimidine <=> 7,8-Dihydroneopterin 3'-triphosphate. 7,8-Dihydroneopterin 3'-triphosphate + H2O <=> 2,5-Diamino-6-(5'-triphosphoryl-3',4'-trihydroxy-2'-oxopentyl)-amino-4-oxopyrimidine (R04639, EC 3.5.4.16). Catalysed by GTP cyclohydrolase IA: folE.
(5) 7,8-Dihydroneopterin 3'-triphosphate <=> 6-Carboxy-5,6,7,8-tetrahydropterin. 7,8-Dihydroneopterin 3'-triphosphate + H2O <=> 6-Carboxy-5,6,7,8-tetrahydropterin + Acetaldehyde + Triphosphate (R09959, EC 4.1.2.50). Catalysed by 6-pyruvoyltetrahydropterin/6-carboxytetrahydropterin synthase: queD (CWB41_09025).
(6) 6-Carboxy-5,6,7,8-tetrahydropterin <=> 7-Carboxy-7-carbaguanine. 6-Carboxy-5,6,7,8-tetrahydropterin <=> 7-Carboxy-7-carbaguanine + Ammonia (R10002, EC 4.3.99.3). Catalysed by 7-carboxy-7-deazaguanine synthase: queE (CWB41_09030).
(7) 7-Carboxy-7-carbaguanine <=> 7-Cyano-7-carbaguanine. 2 ATP + Ammonia + 7-Carboxy-7-carbaguanine <=> 2 AMP + 2 Diphosphate + 7-Cyano-7-carbaguanine (R09978, EC 6.3.4.20). Catalysed by 7-cyano-7-deazaguanine synthase: queC (CWB41_06180).
(8) 7-Cyano-7-carbaguanine <=> 7-Aminomethyl-7-carbaguanine. 7-Aminomethyl-7-carbaguanine + 2 NADP+ <=> 7-Cyano-7-carbaguanine + 2 NADPH + 2 H+ (R07605, EC 1.7.1.13). Catalysed by 7-cyano-7-deazaguanine reductase: CWB41_14420.

Shikimate pathway, phosphoenolpyruvate + erythrose-4P => chorismate (module M00022, complete in this genome)
(1) Phosphoenolpyruvate + D-Erythrose 4-phosphate <=> 2-Dehydro-3-deoxy-D-arabino-heptonate 7-phosphate. Phosphoenolpyruvate + D-Erythrose 4-phosphate + H2O <=> 2-Dehydro-3-deoxy-D-arabino-heptonate 7-phosphate + Orthophosphate (R01826, EC 2.5.1.54). Catalysed by 3-deoxy-7-phosphoheptulonate synthase: CWB41_00765.
(2) 2-Dehydro-3-deoxy-D-arabino-heptonate 7-phosphate <=> 3-Dehydroquinate. 2-Dehydro-3-deoxy-D-arabino-heptonate 7-phosphate <=> 3-Dehydroquinate + Orthophosphate (R03083, EC 4.2.3.4). Catalysed by shikimate kinase / 3-dehydroquinate synthase: CWB41_05825.
(3) 3-Dehydroquinate <=> 3-Dehydroshikimate. 3-Dehydroquinate <=> 3-Dehydroshikimate + H2O (R03084, EC 4.2.1.10). Catalysed by 3-dehydroquinate dehydratase II: aroQ (CWB41_13680).
(4) 3-Dehydroshikimate <=> Shikimate. Shikimate + NADP+ <=> 3-Dehydroshikimate + NADPH + H+ (R02413, EC 1.1.1.25). Catalysed by shikimate dehydrogenase: CWB41_05115.
(5) Shikimate <=> Shikimate 3-phosphate. ATP + Shikimate <=> ADP + Shikimate 3-phosphate (R02412, EC 2.7.1.71). Catalysed by shikimate kinase / 3-dehydroquinate synthase: CWB41_05825.
(6) Shikimate 3-phosphate <=> 5-O-(1-Carboxyvinyl)-3-phosphoshikimate. Phosphoenolpyruvate + Shikimate 3-phosphate <=> Orthophosphate + 5-O-(1-Carboxyvinyl)-3-phosphoshikimate (R03460, EC 2.5.1.19). Catalysed by 3-phosphoshikimate 1-carboxyvinyltransferase: aroA (CWB41_08910).
(7) 5-O-(1-Carboxyvinyl)-3-phosphoshikimate <=> Chorismate. 5-O-(1-Carboxyvinyl)-3-phosphoshikimate <=> Chorismate + Orthophosphate (R01714, EC 4.2.3.5). Catalysed by chorismate synthase: CWB41_15375.

Glyoxylate cycle (module M00012, complete in this genome)
(1) Acetyl-CoA + Oxaloacetate <=> Citrate. Reaction R00351 (CWB41_06935, gltA), as in step 1 of module M00009.
(2) Citrate <=> cis-Aconitate. Reaction R01325 (acnA), as in step 2 of module M00009.
(3) cis-Aconitate <=> Isocitrate. Reaction R01900 (acnA), as in step 2 of module M00009.
(4) Isocitrate <=> Glyoxylate. Isocitrate <=> Succinate + Glyoxylate (R00479, EC 4.1.3.1). Catalysed by isocitrate/methylisocitrate lyase: CWB41_11910.
(5) Acetyl-CoA + Glyoxylate <=> (S)-Malate. (S)-Malate + CoA <=> Acetyl-CoA + H2O + Glyoxylate (R00472, EC 2.3.3.9). Catalysed by malate synthase: CWB41_08755. Alternatively: Reaction R00473 (CWB41_04715), as in step 9 of module M00346. Then: L-Malyl-CoA + H2O <=> (S)-Malate + CoA (R10612). No gene is listed for this reaction.
(6) (S)-Malate <=> Oxaloacetate. Reaction R00342 (mdh), as in step 10 of module M00009.

UDP-MurNAc biosynthesis, Fru-6P => UDP-MurNAc (module M00995, complete in this genome)
(1) D-Fructose 6-phosphate <=> D-Glucosamine 6-phosphate. L-Glutamine + D-Fructose 6-phosphate <=> L-Glutamate + D-Glucosamine 6-phosphate (R00768, EC 2.6.1.16). Catalysed by glutamine---fructose-6-phosphate transaminase (isomerizing): glmS (CWB41_13065).
(2) D-Glucosamine 6-phosphate <=> alpha-D-Glucosamine 1-phosphate. alpha-D-Glucosamine 1-phosphate <=> D-Glucosamine 6-phosphate (R02060, EC 5.4.2.10). Catalysed by phosphoglucosamine mutase: CWB41_00215.
(3) alpha-D-Glucosamine 1-phosphate <=> N-Acetyl-alpha-D-glucosamine 1-phosphate. Acetyl-CoA + alpha-D-Glucosamine 1-phosphate <=> CoA + N-Acetyl-alpha-D-glucosamine 1-phosphate (R05332, EC 2.3.1.157). Catalysed by bifunctional UDP-N-acetylglucosamine pyrophosphorylase / glucosamine-1-phosphate N-acetyltransferase: glmU (CWB41_13055).
(4) N-Acetyl-alpha-D-glucosamine 1-phosphate <=> UDP-N-acetyl-alpha-D-glucosamine. UTP + N-Acetyl-alpha-D-glucosamine 1-phosphate <=> Diphosphate + UDP-N-acetyl-alpha-D-glucosamine (R00416, EC 2.7.7.23). Catalysed by bifunctional UDP-N-acetylglucosamine pyrophosphorylase / glucosamine-1-phosphate N-acetyltransferase: glmU.
(5) UDP-N-acetyl-alpha-D-glucosamine <=> UDP-N-acetyl-3-(1-carboxyvinyl)-D-glucosamine. Phosphoenolpyruvate + UDP-N-acetyl-alpha-D-glucosamine <=> UDP-N-acetyl-3-(1-carboxyvinyl)-D-glucosamine + Orthophosphate (R00660, EC 2.5.1.7). Catalysed by UDP-N-acetylglucosamine 1-carboxyvinyltransferase: murA (CWB41_11225).
(6) UDP-N-acetyl-3-(1-carboxyvinyl)-D-glucosamine <=> UDP-N-acetylmuramate. UDP-N-acetylmuramate + NAD+ <=> UDP-N-acetyl-3-(1-carboxyvinyl)-D-glucosamine + NADH + H+ (R03191, EC 1.3.1.98). Catalysed by UDP-N-acetylmuramate dehydrogenase: CWB41_10675. Alternatively: UDP-N-acetylmuramate + NADP+ <=> UDP-N-acetyl-3-(1-carboxyvinyl)-D-glucosamine + NADPH + H+ (R03192, EC 1.3.1.98). Catalysed by UDP-N-acetylmuramate dehydrogenase: CWB41_10675.

Tryptophan biosynthesis, chorismate => tryptophan (module M00023, complete in this genome)
(1) Chorismate <=> Anthranilate. Chorismate + Ammonia <=> Anthranilate + Pyruvate + H2O (R00985, EC 4.1.3.27). Catalysed by anthranilate synthase component I: trpE (CWB41_14455); anthranilate synthase component II: CWB41_14465. Alternatively: Chorismate + L-Glutamine <=> Anthranilate + Pyruvate + L-Glutamate (R00986, EC 4.1.3.27). Catalysed by anthranilate synthase component I: trpE; anthranilate synthase component II: CWB41_14465.
(2) Anthranilate <=> N-(5-Phospho-D-ribosyl)anthranilate. N-(5-Phospho-D-ribosyl)anthranilate + Diphosphate <=> Anthranilate + 5-Phospho-alpha-D-ribose 1-diphosphate (R01073, EC 2.4.2.18). Catalysed by anthranilate phosphoribosyltransferase: trpD (CWB41_14475).
(3) N-(5-Phospho-D-ribosyl)anthranilate <=> 1-(2-Carboxyphenylamino)-1-deoxy-D-ribulose 5-phosphate (R03509, EC 5.3.1.24). Catalysed by phosphoribosylanthranilate isomerase: CWB41_08950.
(4) 1-(2-Carboxyphenylamino)-1-deoxy-D-ribulose 5-phosphate <=> Indoleglycerol phosphate. 1-(2-Carboxyphenylamino)-1-deoxy-D-ribulose 5-phosphate <=> Indoleglycerol phosphate + CO2 + H2O (R03508, EC 4.1.1.48). Catalysed by indole-3-glycerol phosphate synthase: CWB41_12970, CWB41_14480.
(5) Indoleglycerol phosphate <=> L-Tryptophan. L-Serine + Indoleglycerol phosphate <=> L-Tryptophan + D-Glyceraldehyde 3-phosphate + H2O (R02722, EC 4.2.1.20). Catalysed by tryptophan synthase alpha chain: CWB41_08960; tryptophan synthase beta chain: trpB (CWB41_08955).

Ornithine biosynthesis, glutamate => ornithine (module M00028, complete in this genome)
(1) L-Glutamate <=> N-Acetyl-L-glutamate. Acetyl-CoA + L-Glutamate <=> CoA + N-Acetyl-L-glutamate (R00259, EC 2.3.1.1). Catalysed by glutamate N-acetyltransferase / amino-acid N-acetyltransferase: CWB41_03780.
(2) N-Acetyl-L-glutamate <=> N-Acetyl-L-glutamate 5-phosphate. ATP + N-Acetyl-L-glutamate <=> ADP + N-Acetyl-L-glutamate 5-phosphate (R02649, EC 2.7.2.8). Catalysed by acetylglutamate kinase: argB (CWB41_02270).
(3) N-Acetyl-L-glutamate 5-phosphate <=> N-Acetyl-L-glutamate 5-semialdehyde. N-Acetyl-L-glutamate 5-semialdehyde + Orthophosphate + NADP+ <=> N-Acetyl-L-glutamate 5-phosphate + NADPH + H+ (R03443, EC 1.2.1.38). Catalysed by N-acetyl-gamma-glutamyl-phosphate reductase: argC (CWB41_12710).
(4) N-Acetyl-L-glutamate 5-semialdehyde <=> N-Acetylornithine. N-Acetylornithine + 2-Oxoglutarate <=> N-Acetyl-L-glutamate 5-semialdehyde + L-Glutamate (R02283, EC 2.6.1.11). Catalysed by acetylornithine/N-succinyldiaminopimelate aminotransferase: CWB41_06465.
(5) N-Acetylornithine <=> L-Ornithine. N-Acetylornithine + H2O <=> Acetate + L-Ornithine (R00669, EC 3.5.1.16). Catalysed by acetylornithine deacetylase: argE (CWB41_02960). Alternatively: N-Acetylornithine + L-Glutamate <=> L-Ornithine + N-Acetyl-L-glutamate (R02282, EC 2.3.1.35). Catalysed by glutamate N-acetyltransferase / amino-acid N-acetyltransferase: CWB41_03780.

Threonine biosynthesis, aspartate => homoserine => threonine (module M00018, complete in this genome)
(1) L-Aspartate <=> 4-Phospho-L-aspartate. Reaction R00480 (CWB41_03630), as in step 1 of module M00016.
(2) 4-Phospho-L-aspartate <=> L-Aspartate 4-semialdehyde. Reaction R02291 (CWB41_05255), as in step 2 of module M00016.
(3) L-Aspartate 4-semialdehyde <=> L-Homoserine. L-Homoserine + NAD+ <=> L-Aspartate 4-semialdehyde + NADH + H+ (R01773, EC 1.1.1.3). Catalysed by homoserine dehydrogenase: CWB41_14510. Alternatively: L-Homoserine + NADP+ <=> L-Aspartate 4-semialdehyde + NADPH + H+ (R01775, EC 1.1.1.3). Catalysed by homoserine dehydrogenase: CWB41_14510.
(4) L-Homoserine <=> O-Phospho-L-homoserine. ATP + L-Homoserine <=> ADP + O-Phospho-L-homoserine (R01771, EC 2.7.1.39). Catalysed by homoserine kinase type II: thrB (CWB41_15220).
(5) O-Phospho-L-homoserine <=> L-Threonine. O-Phospho-L-homoserine + H2O <=> L-Threonine + Orthophosphate (R01466, EC 4.2.3.1). Catalysed by threonine synthase: CWB41_09870.

Guanine ribonucleotide biosynthesis, IMP => GDP,GTP (module M00050, complete in this genome)
(1) IMP <=> Xanthosine 5'-phosphate. IMP + NAD+ + H2O <=> Xanthosine 5'-phosphate + NADH + H+ (R01130, EC 1.1.1.205). Catalysed by IMP dehydrogenase: CWB41_13210.
(2) Xanthosine 5'-phosphate <=> GMP. ATP + Xanthosine 5'-phosphate + Ammonia <=> AMP + Diphosphate + GMP (R01230, EC 6.3.5.2). Catalysed by GMP synthase (glutamine-hydrolysing): CWB41_05690, CWB41_05840, guaA (CWB41_13225). Alternatively: ATP + Xanthosine 5'-phosphate + L-Glutamine + H2O <=> AMP + Diphosphate + GMP + L-Glutamate (R01231, EC 6.3.5.2). Catalysed by GMP synthase (glutamine-hydrolysing): CWB41_05690, CWB41_05840, guaA.
(3) GMP <=> GDP. ATP + GMP <=> ADP + GDP (R00332, EC 2.7.4.8). Catalysed by guanylate kinase: CWB41_12845.
(4) GDP <=> GTP. ATP + GDP <=> ADP + GTP (R00330, EC 2.7.4.6). Catalysed by nucleoside-diphosphate kinase: CWB41_13635.

Pyrimidine ribonucleotide biosynthesis, UMP => UDP/UTP,CDP/CTP (module M00052, complete in this genome)
(1) UMP <=> UDP. ATP + UMP <=> ADP + UDP (R00158, EC 2.7.4.22). Catalysed by uridylate kinase: CWB41_12610.
(2) UDP <=> UTP. ATP + UDP <=> ADP + UTP (R00156, EC 2.7.4.6). Catalysed by nucleoside-diphosphate kinase: CWB41_13635.
(3) UTP <=> CTP. ATP + UTP + Ammonia <=> ADP + Orthophosphate + CTP (R00571, EC 6.3.4.2). Catalysed by CTP synthase: CWB41_14430. Alternatively: ATP + UTP + L-Glutamine + H2O <=> ADP + Orthophosphate + CTP + L-Glutamate (R00573, EC 6.3.4.2). Catalysed by CTP synthase: CWB41_14430.
(4) CTP <=> CDP. ATP + CDP <=> ADP + CTP (R00570, EC 2.7.4.6). Catalysed by nucleoside-diphosphate kinase: CWB41_13635.

NAD biosynthesis, aspartate => quinolinate => NAD (module M00115, complete in this genome)
(1) L-Aspartate <=> Iminoaspartate. L-Aspartate + Oxygen <=> Iminoaspartate + Hydrogen peroxide (R00481, EC 1.4.3.16). Catalysed by L-aspartate oxidase: CWB41_02210.
(2) Iminoaspartate <=> Quinolinate. Quinolinate + 2 H2O + Orthophosphate <=> Iminoaspartate + Glycerone phosphate (R04292, EC 2.5.1.72). Catalysed by quinolinate synthase: CWB41_02205.
(3) Quinolinate <=> Nicotinate D-ribonucleotide. Nicotinate D-ribonucleotide + Diphosphate + CO2 <=> Quinolinate + 5-Phospho-alpha-D-ribose 1-diphosphate (R03348, EC 2.4.2.19). Catalysed by nicotinate-nucleotide pyrophosphorylase (carboxylating): CWB41_02215.
(4) Nicotinate D-ribonucleotide <=> Deamino-NAD+. ATP + Nicotinate D-ribonucleotide <=> Diphosphate + Deamino-NAD+ (R03005, EC 2.7.7.18). Catalysed by nicotinate-nucleotide adenylyltransferase: CWB41_02510.
(5) Deamino-NAD+ <=> NAD+. ATP + Deamino-NAD+ + L-Glutamine + H2O <=> AMP + Diphosphate + NAD+ + L-Glutamate (R00257, EC 6.3.5.1). Catalysed by NAD+ synthase (glutamine-hydrolysing): CWB41_09475.

Coenzyme A biosynthesis, pantothenate => CoA (module M00120, complete in this genome)
(1) Pantothenate <=> D-4'-Phosphopantothenate. ATP + Pantothenate <=> ADP + D-4'-Phosphopantothenate (R03018, EC 2.7.1.33). Catalysed by type I pantothenate kinase: CWB41_02035.
(2) D-4'-Phosphopantothenate <=> (R)-4'-Phosphopantothenoyl-L-cysteine. CTP + D-4'-Phosphopantothenate + L-Cysteine <=> CMP + Diphosphate + (R)-4'-Phosphopantothenoyl-L-cysteine (R04231, EC 6.3.2.5). Catalysed by phosphopantothenoylcysteine decarboxylase / phosphopantothenate---cysteine ligase: coaBC (CWB41_02065).
(3) (R)-4'-Phosphopantothenoyl-L-cysteine <=> Pantetheine 4'-phosphate. (R)-4'-Phosphopantothenoyl-L-cysteine <=> Pantetheine 4'-phosphate + CO2 (R03269, EC 4.1.1.36). Catalysed by phosphopantothenoylcysteine decarboxylase / phosphopantothenate---cysteine ligase: coaBC.
(4) Pantetheine 4'-phosphate <=> Dephospho-CoA. ATP + Pantetheine 4'-phosphate <=> Diphosphate + Dephospho-CoA (R03035, EC 2.7.7.3). Catalysed by pantetheine-phosphate adenylyltransferase: CWB41_15195.
(5) Dephospho-CoA <=> CoA. ATP + Dephospho-CoA <=> ADP + CoA (R00130, EC 2.7.1.24). Catalysed by dephospho-CoA kinase: CWB41_05120.

Biotin biosynthesis, pimeloyl-ACP/CoA => biotin (module M00123, complete in this genome)
(1) Pimeloyl-[acyl-carrier protein] <=> 8-Amino-7-oxononanoate. Pimeloyl-[acyl-carrier protein] + L-Alanine <=> 8-Amino-7-oxononanoate + Acyl-carrier protein + CO2 (R10124, EC 2.3.1.47). Catalysed by 8-amino-7-oxononanoate synthase: CWB41_00245, CWB41_15320.
(2) New starting compound: Pimeloyl-CoA <=> 8-Amino-7-oxononanoate. Pimeloyl-CoA + L-Alanine <=> 8-Amino-7-oxononanoate + CoA + CO2 (R03210, EC 2.3.1.47). Catalysed by 8-amino-7-oxononanoate synthase: CWB41_00245, CWB41_15320.
(3) 8-Amino-7-oxononanoate <=> 7,8-Diaminononanoate. S-Adenosyl-L-methionine + 8-Amino-7-oxononanoate <=> S-Adenosyl-4-methylthio-2-oxobutanoate + 7,8-Diaminononanoate (R03231, EC 2.6.1.62). Catalysed by adenosylmethionine---8-amino-7-oxononanoate aminotransferase: CWB41_15315.
(4) 7,8-Diaminononanoate <=> Dethiobiotin. ATP + 7,8-Diaminononanoate + CO2 <=> ADP + Orthophosphate + Dethiobiotin (R03182, EC 6.3.3.3). Catalysed by dethiobiotin synthetase: bioD (CWB41_15325).
(5) Dethiobiotin <=> Biotin. Dethiobiotin + Sulfur donor + 2 S-Adenosyl-L-methionine + 2 e- + 2 H+ <=> Biotin + 2 L-Methionine + 2 5'-Deoxyadenosine (R01078, EC 2.8.1.6). Catalysed by biotin synthase: bioB (CWB41_08870).

Molybdenum cofactor biosynthesis, GTP => molybdenum cofactor (module M00880, complete in this genome)
(1) GTP <=> (8S)-3',8-Cyclo-7,8-dihydroguanosine 5'-triphosphate. GTP + S-Adenosyl-L-methionine + Reduced acceptor <=> (8S)-3',8-Cyclo-7,8-dihydroguanosine 5'-triphosphate + 5'-Deoxyadenosine + L-Methionine + Acceptor (R09394, EC 4.1.99.22). Catalysed by GTP 3',8-cyclase: CWB41_12045.
(2) (8S)-3',8-Cyclo-7,8-dihydroguanosine 5'-triphosphate <=> Precursor Z. (8S)-3',8-Cyclo-7,8-dihydroguanosine 5'-triphosphate + H2O <=> Precursor Z + Diphosphate (R11372, EC 4.6.1.17). Catalysed by cyclic pyranopterin monophosphate synthase: moaC (CWB41_14485).
(3) Precursor Z <=> Molybdopterin. Precursor Z + 2 Thiocarboxy-[sulfur-carrier protein] <=> Molybdopterin + 2 Sulfur-carrier protein (R09395, EC 2.8.1.12). Catalysed by molybdopterin synthase catalytic subunit: CWB41_03040.
(4) Molybdopterin <=> Adenylated molybdopterin. ATP + Molybdopterin <=> Diphosphate + Adenylated molybdopterin (R09726, EC 2.7.7.75). Catalysed by molybdopterin adenylyltransferase: CWB41_01020.
(5) Adenylated molybdopterin <=> Molybdoenzyme molybdenum cofactor. Adenylated molybdopterin + Molybdate <=> Molybdoenzyme molybdenum cofactor + AMP + H2O (R09735, EC 2.10.1.1). Catalysed by molybdopterin molybdotransferase: CWB41_14490.

Adenine ribonucleotide biosynthesis, IMP => ADP,ATP (module M00049, complete in this genome)
(1) IMP <=> N6-(1,2-Dicarboxyethyl)-AMP. GTP + IMP + L-Aspartate <=> GDP + Orthophosphate + N6-(1,2-Dicarboxyethyl)-AMP (R01135, EC 6.3.4.4). Catalysed by adenylosuccinate synthase: CWB41_02575.
(2) N6-(1,2-Dicarboxyethyl)-AMP <=> AMP. N6-(1,2-Dicarboxyethyl)-AMP <=> Fumarate + AMP (R01083, EC 4.3.2.2). Catalysed by adenylosuccinate lyase: CWB41_00470.
(3) AMP <=> ADP. ATP + AMP <=> 2 ADP (R00127, EC 2.7.4.3). Catalysed by adenylate kinase: CWB41_15630.
(4) ADP <=> ATP. ATP + NDP <=> ADP + Nucleoside triphosphate (R00331, EC 2.7.4.6). Catalysed by nucleoside-diphosphate kinase: CWB41_13635.

C1-unit interconversion, prokaryotes (module M00140, complete in this genome)
(1) Tetrahydrofolate <=> 5,10-Methylenetetrahydrofolate. Reaction R00945 (glyA), as in step 1 of module M00346.
(2) 5,10-Methylenetetrahydrofolate <=> 5,10-Methenyltetrahydrofolate. 5,10-Methylenetetrahydrofolate + NADP+ <=> 5,10-Methenyltetrahydrofolate + NADPH (R01220, EC 1.5.1.5). Catalysed by methylenetetrahydrofolate/methylenetetrahydromethanopterin dehydrogenase (NADP+): CWB41_15800.
(3) 5,10-Methenyltetrahydrofolate <=> 10-Formyltetrahydrofolate. 5,10-Methenyltetrahydrofolate + H2O <=> 10-Formyltetrahydrofolate + H+ (R01655, EC 3.5.4.9). Catalysed by methenyltetrahydrofolate cyclohydrolase: CWB41_15795.
(4) 10-Formyltetrahydrofolate <=> Tetrahydrofolate. Tetrahydrofolate + Formate + ATP <=> ADP + Orthophosphate + 10-Formyltetrahydrofolate (R00943, EC 6.3.4.3). Catalysed by formate--tetrahydrofolate ligase: CWB41_14880.

Leucine biosynthesis, 2-oxoisovalerate => 2-oxoisocaproate (module M00432, complete in this genome)
(1) 3-Methyl-2-oxobutanoic acid + Acetyl-CoA <=> alpha-Isopropylmalate. alpha-Isopropylmalate + CoA <=> Acetyl-CoA + 3-Methyl-2-oxobutanoic acid + H2O (R01213, EC 2.3.3.13). Catalysed by 2-isopropylmalate synthase: CWB41_13555, CWB41_15130.
(2) alpha-Isopropylmalate => (2R,3S)-3-Isopropylmalate. alpha-Isopropylmalate <=> 2-Isopropylmaleate + H2O (R03968, EC 4.2.1.33). Catalysed by 3-isopropylmalate/(R)-2-methylmalate dehydratase large subunit: leuC (CWB41_03075), CWB41_06970; 3-isopropylmalate/(R)-2-methylmalate dehydratase small subunit: leuD (CWB41_05160), leuD (CWB41_06975). Then: (2R,3S)-3-Isopropylmalate <=> 2-Isopropylmaleate + H2O (R04001, EC 4.2.1.33). Catalysed by 3-isopropylmalate/(R)-2-methylmalate dehydratase large subunit: leuC, CWB41_06970; 3-isopropylmalate/(R)-2-methylmalate dehydratase small subunit: leuD.
(3) (2R,3S)-3-Isopropylmalate <=> 4-Methyl-2-oxopentanoate. (2R,3S)-3-Isopropylmalate + NAD+ <=> (2S)-2-Isopropyl-3-oxosuccinate + NADH + H+ (R04426, EC 1.1.1.85). Catalysed by 3-isopropylmalate dehydrogenase: leuB (CWB41_02920). Then: 4-Methyl-2-oxopentanoate + CO2 <=> (2S)-2-Isopropyl-3-oxosuccinate (R01652). Non-enzymatic.

Fatty acid biosynthesis, initiation (module M00082, complete in this genome)
(1) Acetyl-CoA <=> Malonyl-CoA. ATP + Acetyl-CoA + HCO3- <=> ADP + Orthophosphate + Malonyl-CoA (R00742, EC 6.4.1.2). Catalysed by acetyl-CoA carboxylase, biotin carboxylase subunit: accC (CWB41_13670); acetyl-CoA carboxylase carboxyl transferase subunit alpha: CWB41_03005; acetyl-CoA carboxylase carboxyl transferase subunit beta: CWB41_08965; acetyl-CoA carboxylase biotin carboxyl carrier protein: accB (CWB41_13675).
(2) Malonyl-CoA <=> Malonyl-[acyl-carrier protein]. Malonyl-CoA + Acyl-carrier protein <=> CoA + Malonyl-[acyl-carrier protein] (R01626, EC 2.3.1.39). Catalysed by [acyl-carrier-protein] S-malonyltransferase: fabD (CWB41_12815).
(3) From the substrate of step 1: Acetyl-CoA <=> Acetyl-[acyl-carrier protein]. Reaction R01624. No gene is listed for this step.
(4) Acetyl-[acyl-carrier protein] + Malonyl-[acyl-carrier protein] <=> Acetoacetyl-[acp]. Reaction R04355 (CWB41_03250, fabF), as in step 1 of module M00083.
  Alternative to steps 3-4: Acetyl-CoA + Malonyl-[acyl-carrier protein] <=> Acetoacetyl-[acp]. Acetyl-CoA + Malonyl-[acyl-carrier protein] <=> Acetoacetyl-[acp] + CoA + CO2 (R10707, EC 2.3.1.180). Catalysed by 3-oxoacyl-[acyl-carrier-protein] synthase III: CWB41_01515, CWB41_10380.

dTDP-L-Rha biosynthesis, Glc-1P => dTDP-L-Rha (module M00793, complete in this genome)
(1) D-Glucose 1-phosphate <=> dTDP-glucose. dTTP + D-Glucose 1-phosphate <=> Diphosphate + dTDP-glucose (R02328, EC 2.7.7.24). Catalysed by glucose-1-phosphate thymidylyltransferase: rfbA (CWB41_06510).
(2) dTDP-glucose <=> dTDP-4-oxo-6-deoxy-D-glucose. dTDP-glucose <=> dTDP-4-oxo-6-deoxy-D-glucose + H2O (R06513, EC 4.2.1.46). Catalysed by dTDP-glucose 4,6-dehydratase: rfbB (CWB41_06500).
(3) dTDP-4-oxo-6-deoxy-D-glucose <=> dTDP-4-dehydro-beta-L-rhamnose (R06514, EC 5.1.3.13). Catalysed by dTDP-4-dehydrorhamnose 3,5-epimerase: rfbC (CWB41_06490).
(4) dTDP-4-dehydro-beta-L-rhamnose <=> dTDP-L-rhamnose. dTDP-L-rhamnose + NADP+ <=> dTDP-4-dehydro-beta-L-rhamnose + NADPH + H+ (R02777, EC 1.1.1.133). Catalysed by dTDP-4-dehydrorhamnose reductase: rfbD (CWB41_06505).

Lipoic acid biosynthesis, plants and bacteria, octanoyl-ACP => dihydrolipoyl-E2/H (module M00881, complete in this genome)
(1) Octanoyl-[acp] <=> [Lipoyl-carrier protein E2]-N6-octanoyl-L-lysine. Octanoyl-[acp] + Lipoyl-carrier protein E2 <=> [Lipoyl-carrier protein E2]-N6-octanoyl-L-lysine + Acyl-carrier protein (R12427, EC 2.3.1.181). Catalysed by lipoyl(octanoyl) transferase: CWB41_13140.
(2) [Lipoyl-carrier protein E2]-N6-octanoyl-L-lysine <=> Enzyme N6-(dihydrolipoyl)lysine. [Lipoyl-carrier protein E2]-N6-octanoyl-L-lysine + [Fe-S] cluster scaffold protein carrying a [4Fe-4S]2+ cluster + 2 S-Adenosyl-L-methionine + 2 Reduced [2Fe-2S] ferredoxin + 8 H+ <=> Enzyme N6-(dihydrolipoyl)lysine + [Fe-S] cluster scaffold protein + 2 Hydrogen sulfide + 4 Fe2+ + 2 L-Methionine + 2 5'-Deoxyadenosine + 2 Oxidized [2Fe-2S] ferredoxin (R12423, EC 2.8.1.8). Catalysed by lipoyl synthase: lipA (CWB41_04230), lipA (CWB41_14355).
(3) From the substrate of step 1: Octanoyl-[acp] <=> [Glycine cleavage system H]-N6-octanoyl-L-lysine. Octanoyl-[acp] + Glycine cleavage system H <=> [Glycine cleavage system H]-N6-octanoyl-L-lysine + Acyl-carrier protein (R12428, EC 2.3.1.181). Catalysed by lipoyl(octanoyl) transferase: CWB41_13140.
(4) [Glycine cleavage system H]-N6-octanoyl-L-lysine <=> Dihydrolipoylprotein. [Glycine cleavage system H]-N6-octanoyl-L-lysine + [Fe-S] cluster scaffold protein carrying a [4Fe-4S]2+ cluster + 2 S-Adenosyl-L-methionine + 2 Reduced [2Fe-2S] ferredoxin + 8 H+ <=> Dihydrolipoylprotein + [Fe-S] cluster scaffold protein + 2 Hydrogen sulfide + 4 Fe2+ + 2 L-Methionine + 2 5'-Deoxyadenosine + 2 Oxidized [2Fe-2S] ferredoxin (R12424, EC 2.8.1.8). Catalysed by lipoyl synthase: lipA.

Proline biosynthesis, glutamate => proline (module M00015, complete in this genome)
(1) L-Glutamate <=> L-Glutamyl 5-phosphate. ATP + L-Glutamate <=> ADP + L-Glutamyl 5-phosphate (R00239, EC 2.7.2.11). Catalysed by glutamate 5-kinase: CWB41_02410.
(2) L-Glutamyl 5-phosphate <=> L-Glutamate 5-semialdehyde. L-Glutamate 5-semialdehyde + Orthophosphate + NADP+ <=> L-Glutamyl 5-phosphate + NADPH + H+ (R03313, EC 1.2.1.41). Catalysed by glutamate-5-semialdehyde dehydrogenase: CWB41_02505.
(3) L-Glutamate 5-semialdehyde <=> (S)-1-Pyrroline-5-carboxylate. L-Glutamate 5-semialdehyde <=> (S)-1-Pyrroline-5-carboxylate + H2O (R03314). Non-enzymatic.
(4) (S)-1-Pyrroline-5-carboxylate <=> L-Proline. L-Proline + NADP+ <=> (S)-1-Pyrroline-5-carboxylate + NADPH + H+ (R01251, EC 1.5.1.2). Catalysed by pyrroline-5-carboxylate reductase: CWB41_06295.

Assimilatory nitrate reduction, nitrate => ammonia (module M00531, complete in this genome)
(1) Nitrate <=> Nitrite. Nitrite + Acceptor + H2O <=> Nitrate + Reduced acceptor (R00798, EC 1.7.99.-). Catalysed by assimilatory nitrate reductase catalytic subunit: CWB41_04225.
(2) Nitrite <=> Ammonia. Ammonia + 3 NAD+ + 2 H2O <=> Nitrite + 3 NADH + 3 H+ (R00787, EC 1.7.1.4). Catalysed by nitrite reductase [NAD(P)H] small subunit: nirD (CWB41_04220); nitrite reductase [NAD(P)H] large subunit: CWB41_04215. Alternatively: Ammonia + 3 NADP+ + 2 H2O <=> Nitrite + 3 NADPH + 3 H+ (R00789, EC 1.7.1.4). Catalysed by nitrite reductase [NAD(P)H] small subunit: nirD; nitrite reductase [NAD(P)H] large subunit: CWB41_04215.

Phosphatidylcholine (PC) biosynthesis, PE => PC (module M00091, complete in this genome)
(1) Phosphatidylethanolamine <=> Phosphatidyl-N-methylethanolamine. S-Adenosyl-L-methionine + Phosphatidylethanolamine <=> S-Adenosyl-L-homocysteine + Phosphatidyl-N-methylethanolamine (R02056, EC 2.1.1.17). Catalysed by phosphatidylethanolamine/phosphatidyl-N-methylethanolamine N-methyltransferase: CWB41_04105, CWB41_08430.
(2) Phosphatidyl-N-methylethanolamine <=> Phosphatidyl-N-dimethylethanolamine. S-Adenosyl-L-methionine + Phosphatidyl-N-methylethanolamine <=> S-Adenosyl-L-homocysteine + Phosphatidyl-N-dimethylethanolamine (R03424, EC 2.1.1.71). Catalysed by phosphatidylethanolamine/phosphatidyl-N-methylethanolamine N-methyltransferase: CWB41_04105, CWB41_08430.
(3) Phosphatidyl-N-dimethylethanolamine <=> Phosphatidylcholine. S-Adenosyl-L-methionine + Phosphatidyl-N-dimethylethanolamine <=> S-Adenosyl-L-homocysteine + Phosphatidylcholine (R01320, EC 2.1.1.71). Catalysed by phosphatidylethanolamine/phosphatidyl-N-methylethanolamine N-methyltransferase: CWB41_04105, CWB41_08430.

Phosphatidylethanolamine (PE) biosynthesis, PA => PS => PE (module M00093, complete in this genome)
(1) Phosphatidate <=> CDP-diacylglycerol. CTP + Phosphatidate <=> Diphosphate + CDP-diacylglycerol (R01799, EC 2.7.7.41). Catalysed by phosphatidate cytidylyltransferase: CWB41_12625.
(2) CDP-diacylglycerol <=> Phosphatidylserine. CDP-diacylglycerol + L-Serine <=> CMP + Phosphatidylserine (R01800, EC 2.7.8.8). Catalysed by CDP-diacylglycerol---serine O-phosphatidyltransferase: CWB41_15035.
(3) Phosphatidylserine <=> Phosphatidylethanolamine. Phosphatidylserine <=> Phosphatidylethanolamine + CO2 (R02055, EC 4.1.1.65). Catalysed by phosphatidylserine decarboxylase: CWB41_15040.

Arginine biosynthesis, ornithine => arginine (module M00844, complete in this genome)
(1) Carbamoyl phosphate + L-Ornithine <=> L-Citrulline. Carbamoyl phosphate + L-Ornithine <=> Orthophosphate + L-Citrulline (R01398, EC 2.1.3.3). Catalysed by ornithine carbamoyltransferase: argF (CWB41_06470).
(2) L-Citrulline + L-Aspartate <=> N-(L-Arginino)succinate. ATP + L-Citrulline + L-Aspartate <=> AMP + Diphosphate + N-(L-Arginino)succinate (R01954, EC 6.3.4.5). Catalysed by argininosuccinate synthase: CWB41_03320.
(3) N-(L-Arginino)succinate <=> L-Arginine + Fumarate. N-(L-Arginino)succinate <=> Fumarate + L-Arginine (R01086, EC 4.3.2.1). Catalysed by argininosuccinate lyase: argH (CWB41_06395).

GDP-Man biosynthesis, Fru-6P => GDP-Man (module M01000, complete in this genome)
(1) D-Fructose 6-phosphate <=> D-Mannose 6-phosphate. D-Mannose 6-phosphate <=> D-Fructose 6-phosphate (R00772, EC 5.3.1.8). Catalysed by mannose-1-phosphate guanylyltransferase / mannose-6-phosphate isomerase: CWB41_06335.
(2) D-Mannose 6-phosphate <=> D-Mannose 1-phosphate (R01818, EC 5.4.2.8). Catalysed by phosphomannomutase / phosphoglucomutase: CWB41_01170.
(3) D-Mannose 1-phosphate <=> GDP-mannose. GTP + D-Mannose 1-phosphate <=> Diphosphate + GDP-mannose (R00885, EC 2.7.7.13). Catalysed by mannose-1-phosphate guanylyltransferase / mannose-6-phosphate isomerase: CWB41_06335.

Cysteine biosynthesis, serine => cysteine (module M00021, complete in this genome)
(1) L-Serine <=> O-Acetyl-L-serine. L-Serine + Acetyl-CoA <=> O-Acetyl-L-serine + CoA (R00586, EC 2.3.1.30). Catalysed by serine O-acetyltransferase: cysE (CWB41_10735), cysE (CWB41_14335).
(2) O-Acetyl-L-serine + Hydrogen sulfide <=> L-Cysteine. O-Acetyl-L-serine + Hydrogen sulfide <=> L-Cysteine + Acetate (R00897, EC 2.5.1.47). Catalysed by cysteine synthase: cysK (CWB41_02045), CWB41_13750.

Glutathione biosynthesis, glutamate => glutathione (module M00118, complete in this genome)
(1) L-Glutamate <=> gamma-L-Glutamyl-L-cysteine. ATP + L-Glutamate + L-Cysteine <=> ADP + Orthophosphate + gamma-L-Glutamyl-L-cysteine (R00894, EC 6.3.2.2). Catalysed by glutamate---cysteine ligase: CWB41_15090.
(2) gamma-L-Glutamyl-L-cysteine <=> Glutathione. ATP + gamma-L-Glutamyl-L-cysteine + Glycine <=> ADP + Orthophosphate + Glutathione (R00497, EC 6.3.2.3). Catalysed by glutathione synthase: CWB41_04050.

Phosphate acetyltransferase-acetate kinase pathway, acetyl-CoA => acetate (module M00579, complete in this genome)
(1) Acetyl-CoA <=> Acetyl phosphate. Acetyl-CoA + Orthophosphate <=> CoA + Acetyl phosphate (R00230, EC 2.3.1.8). Catalysed by phosphate acetyltransferase: CWB41_08640.
(2) Acetyl phosphate <=> Acetate. ATP + Acetate <=> ADP + Acetyl phosphate (R00315, EC 2.7.2.1). Catalysed by acetate kinase: CWB41_08645.

CAM (Crassulacean acid metabolism), light (module M00169, complete in this genome)
(1) (S)-Malate <=> Pyruvate + CO2. (S)-Malate + NADP+ <=> Pyruvate + CO2 + NADPH + H+ (R00216, EC 1.1.1.40). Catalysed by malate dehydrogenase (oxaloacetate-decarboxylating)(NADP+): CWB41_15580.
(2) Pyruvate <=> Phosphoenolpyruvate. ATP + Pyruvate + Orthophosphate <=> AMP + Phosphoenolpyruvate + Diphosphate (R00206, EC 2.7.9.1). Catalysed by pyruvate, orthophosphate dikinase: CWB41_08595, CWB41_11595.

GDP-L-Fuc biosynthesis, GDP-Man => GDP-L-Fuc (module M01016, complete in this genome)
(1) GDP-mannose <=> GDP-4-dehydro-6-deoxy-D-mannose. GDP-mannose <=> GDP-4-dehydro-6-deoxy-D-mannose + H2O (R00888, EC 4.2.1.47). Catalysed by GDPmannose 4,6-dehydratase: gmd (CWB41_08670).
(2) GDP-4-dehydro-6-deoxy-D-mannose <=> GDP-L-fucose. GDP-L-fucose + NADP+ <=> GDP-4-dehydro-6-deoxy-D-mannose + NADPH + H+ (R05692, EC 1.1.1.271). Catalysed by GDP-L-fucose synthase: CWB41_08675.

UDP-GlcA/GalA biosynthesis, UDP-Glc => UDP-GlcA => UDP-GalA (module M00999, complete in this genome)
(1) UDP-glucose <=> UDP-glucuronate. UDP-glucose + H2O + 2 NAD+ <=> UDP-glucuronate + 2 NADH + 2 H+ (R00286, EC 1.1.1.22). Catalysed by UDPglucose 6-dehydrogenase: CWB41_07320, CWB41_08740.
(2) UDP-glucuronate <=> UDP-D-galacturonate (R01385, EC 5.1.3.6). Catalysed by UDP-glucuronate 4-epimerase: CWB41_03500, CWB41_07315.
